De Novo Triacylglycerol Biosynthesis TG(i-22:0/i-12:0/i-24:0) (SMP0111628, PW112671)

Organism: Bos taurus
Category: Metabolic
Propagated by homology from PW043033

Reactions:
1. NADH + Dihydroxyacetone phosphate + Hydrogen Ion => NAD + Glycerol 3-phosphate; enzyme: Glycerol-3-phosphate dehydrogenase [NAD(+)], cytoplasmic (GPD1)
2. Isodocosanoyl-CoA + Glycerol 3-phosphate => Coenzyme A + LPA(i-22:0/0:0); enzyme: Dihydroxyacetone phosphate acyltransferase (GNPAT)
3. Transport: LPA(i-22:0/0:0) [Mitochondrial Outer Membrane] => LPA(i-22:0/0:0) [Endoplasmic Reticulum Membrane]
4. LPA(i-22:0/0:0) + Isododecanoyl-CoA => Coenzyme A + PA(i-22:0/i-12:0); enzyme: 1-acyl-sn-glycerol-3-phosphate acyltransferase alpha (AGPAT1)
5. Water + PA(i-22:0/i-12:0) => DG(i-22:0/i-12:0/0:0) + Phosphate; enzyme: Lipin 1 (LPIN1)
6. Isotetracosanoyl-CoA + DG(i-22:0/i-12:0/0:0) => Coenzyme A + TG(i-22:0/i-12:0/i-24:0); enzyme: Diacylglycerol O-acyltransferase 1 (DGAT1)

Linked pathways:
Glycolysis via Dihydroxyacetone phosphate

Proteins:
Glycerol-3-phosphate dehydrogenase [NAD(+)], cytoplasmic (GPD1, Q5EA88); Dihydroxyacetone phosphate acyltransferase (GNPAT, A4IF87); Lipin 1 (LPIN1, E1BPE8); Diacylglycerol O-acyltransferase 1 (DGAT1, Q8MK44); 1-acyl-sn-glycerol-3-phosphate acyltransferase alpha (AGPAT1, Q95JH2)

Metabolites:
Coenzyme A; DG(i-22:0/i-12:0/0:0); Dihydroxyacetone phosphate; Glycerol 3-phosphate; Hydrogen Ion; Isodocosanoyl-CoA; Isododecanoyl-CoA; Isotetracosanoyl-CoA; LPA(i-22:0/0:0); NAD; NADH; PA(i-22:0/i-12:0); Phosphate; TG(i-22:0/i-12:0/i-24:0); Water

Description:
A triglyceride (TG, triacylglycerol, TAG, or triacylglyceride) is an ester derived from glycerol and three fatty acids. Triglycerides are the main constituents of body fat in humans and other animals, as well as vegetable fat. They are also present in the blood to enable the bidirectional transference of adipose fat and blood glucose from the liver, and are a major component of human skin oils (Wikipedia). De novo biosynthesis of triglycerides is also known as the phosphatidic acid pathway, and it is mainly associated with the liver and adipose tissue. All membrane-localized enzymes are coloured dark green in the image. First, dihydroxyacetone phosphate (or glycerone phosphate) from glycolysis is used by the cytosolic enzyme glycerol-3-phosphate dehydrogenase [NAD(+)] to synthesize sn-glycerol 3-phosphate. Second, the mitochondrial outer membrane enzyme glycerol-3-phosphate acyltransferase esterifies an acyl-group to the sn-1 position of sn-glycerol 3-phosphate to form 1-acyl-sn-glycerol 3-phosphate (lysophosphatidic acid or LPA). The next three steps are localized to the endoplasmic reticulum membrane. The enzyme 1-acyl-sn-glycerol-3-phosphate acyltransferase converts LPA into phosphatidic acid (1,2-diacyl-sn-glycerol 3-phosphate) by esterifying an acyl-group to the sn-2 position of the glycerol backbone. Next, magnesium-dependent phosphatidate phosphatase catalyzes the conversion of phosphatidic acid into diacylglycerol. Last, the enzyme diacylglycerol O-acyltransferase synthesizes triacylglycerol from diacylglycerol and a fatty acyl-CoA.

References:
PMID 8944226